One subsystem of Path2Models BMID000000140534, a genome-scale metabolic model of Bacillus selenitireducens (strain ATCC 700615 / DSM 15326 / MLS10): 29 reactions and 44 genes.
The model assigns no subsystems; reactions are grouped by the KEGG pathway of their KEGG reaction, so a group may be only a fragment of its pathway. Arrows are two-way because the pipeline did not curate directions.

- H2O + cis-aconitate(3-) ⇌ isocitrate(3-) in the intracellular. isocitrate hydro-lyase (cis-aconitate-forming) (EC 4.2.1.3), encoded by Bsel_1873. KEGG R01900.
- isocitrate(3-) ⇌ succinate(2-) + glyoxylate in the intracellular. isocitrate glyoxylate-lyase (succinate-forming) (EC 4.1.3.1), encoded by Bsel_1570. KEGG R00479.
- H2O + acetyl-CoA(4-) + glyoxylate ⇌ H(+) + CoA + (S)-malate in the intracellular. acetyl-CoA:glyoxylate C-acetyltransferase (thioester-hydrolysing, carboxymethyl-forming) (EC 2.3.3.9, 4.1.3.2), encoded by Bsel_1569 or MetaCyc_GHLG_1632_MONOMER. KEGG R00472.
- H(+) + NADH(2-) + oxaloacetate ⇌ NAD(+) + (S)-malate in the intracellular. (S)-malate:NAD+ oxidoreductase (EC 1.1.1.299, 1.1.1.37, 1.1.1.38), encoded by Bsel_1355 or MetaCyc_GHLG_3379_MONOMER. KEGG R00342.
- H(+) + NADH(2-) + glyoxylate ⇌ glycolate + NAD(+) in the intracellular. Glycolate:NAD+ oxidoreductase (EC 1.1.1.26, 1.1.1.29, 1.1.1.79), encoded by Bsel_1172 or Bsel_2393 or Bsel_2394 or MetaCyc_GHLG_1215_MONOMER. KEGG R00717.
- hydrogen peroxide + glyoxylate ⇌ glycolate + dioxygen in the intracellular. Glycolate:oxygen 2-oxidoreductase (EC 1.1.3.-, 1.1.3.15), encoded by Bsel_2393 or Bsel_2394 or Bsel_1172. KEGG R00475.
- H(+) + NADPH + glyoxylate ⇌ glycolate + NADP(+) in the intracellular. glycolate:NADP+ oxidoreductase (EC 1.1.1.26, 1.1.1.79), encoded by Bsel_1172 or Bsel_2393 or Bsel_2394. KEGG R00465.
- AH2 + glyoxylate ⇌ glycolate + an oxidized electron acceptor in the intracellular. glycolate:acceptor 2-oxidoreductase (EC 1.1.99.14), encoded by Bsel_1172 or Bsel_2393 or Bsel_2394. KEGG R00476.
- H(+) + 3-hydroxypyruvate + NADPH ⇌ D-glycerate + NADP(+) in the intracellular. D-Glycerate:NADP+ 2-oxidoreductase (EC 1.1.1.79, 1.1.1.81, 1.1.1.92), encoded by Bsel_1172. KEGG R01392.
- H(+) + 3-phospho-D-glycerate + ADP ⇌ D-glycerate + ATP in the intracellular. ATP:(R)-glycerate 3-phosphotransferase (EC 2.7.1.31), encoded by Bsel_2805 or MetaCyc_GHLG_2894_MONOMER. KEGG R01514.
- H(+) + NADH(2-) + 3-hydroxypyruvate ⇌ D-glycerate + NAD(+) in the intracellular. D-Glycerate:NAD+ 2-oxidoreductase (EC 1.1.1.26, 1.1.1.29, 1.1.1.79, 1.1.1.81), encoded by Bsel_1172. KEGG R01388.
- formate + NAD(+) ⇌ NADH(2-) + CO(2) in the intracellular. Formate:NAD+ oxidoreductase (EC 1.2.1.2), encoded by Bsel_1218 or Bsel_1219 or Bsel_1220 or Bsel_2064 or Bsel_2180 or MetaCyc_GHLG_1280_MONOMER or MetaCyc_GHLG_1282_MONOMER or MetaCyc_GHLG_2129_MONOMER. KEGG R00519.
- glycine + (6S)-5,6,7,8-tetrahydrofolate + NAD(+) ⇌ NADH(2-) + CO(2) + NH4(+) + (6R)-5,10-methylenetetrahydrofolate in the intracellular. glycine synthase (EC 1.4.4.2, 1.8.1.4, 2.1.2.10), encoded by Bsel_1145 or Bsel_2287 or MetaCyc_GHLG_1669_MONOMER. KEGG R01221.
- H(+) + CO(2) + ferrocytochrome b1 ⇌ formate + ferricytochrome b1 in the intracellular. Formate:ferricytochrome-b1 oxidoreductase (EC 1.2.2.1), encoded by MetaCyc_GHLG_1280_MONOMER or MetaCyc_GHLG_1282_MONOMER or MetaCyc_GHLG_2129_MONOMER. KEGG R03146.
- H2O + 10-formyltetrahydrofolate(2-) ⇌ H(+) + formate + (6S)-5,6,7,8-tetrahydrofolate in the intracellular. 10-Formyltetrahydrofolate amidohydrolase (EC 3.5.1.10), no gene assigned. KEGG R00944.
- formamide + H2O ⇌ NH4(+) + formate in the intracellular. Formamide amidohydrolase (EC 3.5.1.49), encoded by MetaCyc_GHLG_1969_MONOMER or MetaCyc_GHLG_1014_MONOMER. KEGG R00524.
- formate + L-glutamate ⇌ N-formyl-L-glutamate(2-) + H2O in the intracellular. N-Formyl-L-glutamate amidohydrolase (EC 3.5.1.68), encoded by MetaCyc_GHLG_751_MONOMER. KEGG R00525.
- H(+) + L-glutamine zwitterion + ADP + phosphate ⇌ NH4(+) + ATP + L-glutamate in the intracellular. L-Glutamate:ammonia ligase (ADP-forming) (EC 6.3.1.2), encoded by Bsel_1831 or Bsel_2939 or MetaCyc_GHLG_1894_MONOMER. KEGG R00253.
- 2 H(+) + 2 reduced ferredoxin + 2-oxoglutarate + L-glutamine zwitterion ⇌ 2 oxidized ferredoxin + 2 L-glutamate in the intracellular. L-glutamate:ferredoxin oxidoreductase (transaminating) (EC 1.4.7.1), encoded by MetaCyc_GHLG_1630_MONOMER or MetaCyc_GHLG_2812_MONOMER. KEGG R00021.
- (6R)-5,10-methylenetetrahydrofolate + H2O + glycine ⇌ L-serine + (6S)-5,6,7,8-tetrahydrofolate in the intracellular. 5,10-Methylenetetrahydrofolate:glycine hydroxymethyltransferase (EC 2.1.2.1), encoded by Bsel_3163 or Bsel_2287 or MetaCyc_GHLG_3252_MONOMER. KEGG R00945.
- L-serine + glyoxylate ⇌ glycine + 3-hydroxypyruvate in the intracellular. L-Serine:glyoxylate aminotransferase (EC 2.6.1.45), encoded by Bsel_3163. KEGG R00588.
- 2 H2O + dioxygen ⇌ 2 hydrogen peroxide in the intracellular. hydrogen-peroxide:hydrogen-peroxide oxidoreductase (EC 1.11.1.21, 1.11.1.6), encoded by MetaCyc_GHLG_416_MONOMER. KEGG R00009.
- pyruvate + glyoxylate ⇌ 4-hydroxy-2-oxoglutarate(2-) in the intracellular. 4-hydroxy-2-oxoglutarate glyoxylate-lyase (pyruvate-forming) (EC 4.1.1.3, 4.1.2.14, 4.1.3.16), encoded by Bsel_0457 or MetaCyc_GHLG_487_MONOMER. KEGG R00470.
- H2O + cis-aconitate(3-) ⇌ citrate in the intracellular. citrate hydro-lyase (cis-aconitate-forming) (EC 4.2.1.3, 4.2.1.4), encoded by Bsel_1873 or MetaCyc_GHLG_1937_MONOMER. KEGG R01325.
- H2O + acetyl-CoA(4-) + oxaloacetate ⇌ H(+) + CoA + citrate in the intracellular. acetyl-CoA:oxaloacetate C-acetyltransferase (thioester-hydrolysing) (EC 2.3.3.1, 2.3.3.3, 4.1.3.7), encoded by Bsel_1353 or MetaCyc_GHLG_1415_MONOMER. KEGG R00351.
- CoA + acetoacetyl-CoA(4-) ⇌ 2 acetyl-CoA(4-) in the intracellular. Acetyl-CoA:acetyl-CoA C-acetyltransferase (EC 2.3.1.16, 2.3.1.9), encoded by Bsel_3191. KEGG R00238.
- succinyl-CoA(5-) ⇌ (R)-methylmalonyl-CoA(5-) in the intracellular. (R)-Methylmalonyl-CoA CoA-carbonylmutase (EC 5.4.99.2), encoded by Bsel_2245 or Bsel_2246 or Bsel_3186. KEGG R00833.
- H(+) + (S)-methylmalonyl-CoA(5-) + ADP + phosphate ⇌ ATP + bicarbonate + propionyl-CoA(4-) in the intracellular. Propanoyl-CoA:carbon-dioxide ligase (ADP-forming) (EC 6.4.1.3), encoded by Bsel_2244. KEGG R01859.
- H2O + crotonoyl-CoA(4-) ⇌ (R)-3-hydroxybutanoyl-CoA(4-) in the intracellular. (3R)-3-Hydroxybutanoyl-CoA hydro-lyase (EC 1.1.1.36, 4.2.1.55), no gene assigned. KEGG R03027.

Subsystem: Glyoxylate and dicarboxylate metabolism